One subsystem of 712531.0 (lanl/friendlyNets), a genome-scale metabolic model of Selenomonas sp. oral taxon 137: 12 reactions and 11 genes.
The model file names no subsystems; reactions are grouped by the subsystem or pathway that their identifiers have in BiGG, VMH, KEGG or MetaCyc, so a group may be only a fragment of its pathway.

1. ATP:D-ribose 5-phosphotransferase, EC 2.7.1.15
   D-Ribose + ATP => ADP + H+ + ribose-5-phosphate  (cytosol)
   Genes: EFR39956.1

2. D-ribose-5-phosphate aldose-ketose-isomerase, EC 5.3.1.6
   ribose-5-phosphate <=> D-Ribulose5-phosphate  (cytosol)
   Genes: EFR41032.1

3. D-Ribulose-5-phosphate 3-epimerase, EC 5.1.3.1
   D-Ribulose5-phosphate <=> D-Xylulose5-phosphate  (cytosol)
   Genes: EFR41976.1

4. Sedoheptulose-7-phosphate:D-glyceraldehyde-3-phosphate glycolaldehyde transferase, EC 2.2.1.1
   Glyceraldehyde3-phosphate + Sedoheptulose7-phosphate <=> ribose-5-phosphate + D-Xylulose5-phosphate  (cytosol)
   Genes: EFR41308.1 or EFR41063.1

5. ATP:D-ribose-5-phosphate diphosphotransferase, EC 2.7.6.1
   ATP + ribose-5-phosphate <=> AMP + H+ + PRPP  (cytosol)
   Genes: EFR40475.1

6. D-Ribose 1,5-phosphomutase, EC 5.4.2.2, 5.4.2.7
   Ribose 1-phosphate <=> ribose-5-phosphate  (cytosol)
   Genes: EFR41862.1

7. ATP:(R)-glycerate 2-phosphotransferase, EC 2.7.1.-, 2.7.1.165, 2.7.1.31
   ATP + Glycerate => ADP + H+ + 2-Phospho-D-glycerate  (cytosol)
   Genes: EFR40470.1

8. 2-Deoxy-D-ribose 1-phosphate 1,5-phosphomutase, EC 5.4.2.7
   deoxyribose-1-phosphate <=> deoxyribose-5-phosphate  (cytosol)
   Genes: EFR41862.1

9. 2-deoxy-D-ribose-5-phosphate acetaldehyde-lyase (D-glyceraldehyde-3-phosphate-forming), EC 4.1.2.4
   deoxyribose-5-phosphate <=> Acetaldehyde + Glyceraldehyde3-phosphate  (cytosol)
   Genes: EFR39885.1

10. sedoheptulose-7-phosphate:D-glyceraldehyde-3-phosphate glyceronetransferase, EC 2.2.1.2
   Glyceraldehyde3-phosphate + Sedoheptulose7-phosphate <=> D-fructose-6-phosphate + D-Erythrose4-phosphate  (cytosol)
   Genes: EFR41686.1

11. Deoxyribokinase, EC 2.7.1.15
   ADP + H+ + deoxyribose-5-phosphate <=> Thyminose + ATP  (cytosol)
   Genes: EFR39956.1

12. 6-Phospho-D-gluconate:NADP+ 2-oxidoreductase (decarboxylating), EC 1.1.1.351, 1.1.1.44
   NADP + 6-Phospho-D-gluconate => NADPH + CO2 + D-Ribulose5-phosphate  (cytosol)
   Genes: EFR41824.1

Subsystem: Pentose phosphate pathway